Pathway: Exopolysaccharide biosynthesis - Geobacillus sp. WCH70
KEGG pathway gwc00543
Organism: Geobacillus sp. WCH70 (Prokaryotes > Bacteria > Bacilli > Geobacillus)
Projected from a reference pathway through KEGG orthologs, so not all of it need apply to this organism.
Class: Metabolism > Glycan biosynthesis and metabolism

Genes
  GWCH70_3047: glycosyl transferase family 4 [K02851; EC 2.7.8.33, 2.7.8.35]
  GWCH70_0360: glycosyl transferase group 1 [K20999]
  GWCH70_0089: serine O-acetyltransferase [K00640; EC 2.3.1.30]
